A KEGG organism pathway
Organism: Escherichia albertii (Prokaryotes > Bacteria > Enterobacteria > Escherichia)
Projected from a reference pathway through KEGG orthologs, so not all of it need apply to this organism.
Only part of this genome's gene assignments is listed here.

Reactions:
- 2-Hydroxymuconate <=> gamma-Oxalocrotonate (R03966, EC 5.3.2.6). Catalysed by 4-oxalocrotonate tautomerase: EAKF1_ch0040c.
- Acetaldehyde => Acetyl-CoA. Acetaldehyde + CoA + NAD+ <=> Acetyl-CoA + NADH + H+ (R00228, EC 1.2.1.10). Catalysed by acetaldehyde dehydrogenase / alcohol dehydrogenase: adhE (EAKF1_ch0196).
- 2-Hydroxy-5-methyl-cis,cis-muconate <=> 2-Oxo-5-methyl-cis-muconate (R05389, EC 5.3.2.6). Catalysed by 4-oxalocrotonate tautomerase: EAKF1_ch0040c.
- Phenol => 4-Hydroxybenzoate. 4-Hydroxybenzoate <=> Phenol + CO2 (R01238, EC 4.1.1.61). Catalysed by vanillate/4-hydroxybenzoate decarboxylase subunit C: kpdC (EAKF1_ch3256); flavin prenyltransferase: kpdB (EAKF1_ch3255), ubiX (EAKF1_ch3662); vanillate/4-hydroxybenzoate decarboxylase subunit D: kpdD (EAKF1_ch3257).
- 1-Hydroxymethylnaphthalene => 1-Naphthaldehyde. 1-Hydroxymethylnaphthalene + NAD+ <=> 1-Naphthaldehyde + NADH + H+ (R06917, EC 1.1.1.1). Catalysed by S-(hydroxymethyl)glutathione dehydrogenase / alcohol dehydrogenase: adhC (EAKF1_ch1074); acetaldehyde dehydrogenase / alcohol dehydrogenase: adhE; alcohol dehydrogenase, propanol-preferring: EAKF1_ch0021; alcohol dehydrogenase: adhB (EAKF1_ch2353).
- (2-Naphthyl)methanol => 2-Naphthaldehyde. (2-Naphthyl)methanol + NAD+ <=> 2-Naphthaldehyde + NADH + H+ (R06927, EC 1.1.1.1). Catalysed by S-(hydroxymethyl)glutathione dehydrogenase / alcohol dehydrogenase: adhC; acetaldehyde dehydrogenase / alcohol dehydrogenase: adhE; alcohol dehydrogenase, propanol-preferring: EAKF1_ch0021; alcohol dehydrogenase: adhB.

Name of this pathway: Degradation of aromatic compounds - Escherichia albertii
KEGG pathway eal01220
Class: Pathway map

Microorganisms are known to be capable of degrading diverse chemical substances including man-made chemicals in the environment that are mostly aromatic compounds. This diagram illustrates combination patterns of reaction modules for biodegradation of aromatic compounds, consisting of three main types of ring dihydroxylation modules, followed by meta- or ortho-cleavage modules, together with an optional preprocessing module for converting methyl group to carboxyl group on the aromatic ring.
